Cationic antimicrobial peptide (CAMP) resistance - Rhizobium etli bv. phaseoli IE4803
KEGG pathway rep01503
Organism: Rhizobium etli bv. phaseoli IE4803 (Prokaryotes > Bacteria > Alphaproteobacteria > Rhizobium)
Projected from a reference pathway through KEGG orthologs, so not all of it need apply to this organism.
Class: Human Diseases > Drug resistance: antimicrobial

Interactions and regulation (reference wiring, genes placed by orthology):
- IE4803_CH00753 [prtC]/IE4803_PB00179 [prtC] inhibits LL-37.
- mdtE/IE4803_CH03033 [acrA]/IE4803_CH03533 [acrA] binds IE4803_CH03032 [acrB]/IE4803_CH03534 [acrB]/IE4803_CH03721 [acrB].
- lpxA activates KDO2-lipid A.

Genes:
- IE4803_CH00753: hemolysin-type calcium-binding protein [K01406; EC 3.4.24.40]
- IE4803_PB00179: serralysin-like metalloprotease domain-containing protein [K01406; EC 3.4.24.40]
- IE4803_CH01651: N-acetylmuramoyl-l-alanine amidase protein [K01448; EC 3.5.1.28]
- IE4803_CH00053: L,D-transpeptidase domain-containing protein [K19236]
- IE4803_CH00821: L,D-transpeptidase domain-containing protein [K19236]
- IE4803_CH00822: L,D-transpeptidase domain-containing protein [K19236]
- IE4803_CH01193: L,D-transpeptidase domain-containing protein [K19236]
- IE4803_CH01194: L,D-transpeptidase domain-containing protein [K19236]
- IE4803_CH01351: L,D-transpeptidase domain-containing protein [K19236]
- degP-1 (IE4803_CH01144): serine protease Do 1 [K04771; EC 3.4.21.107]
- degP-3 (IE4803_CH01335): serine protease Do 3 [K04771; EC 3.4.21.107]
- degP-5 (IE4803_CH02932): serine protease Do 5 [K04771; EC 3.4.21.107]
- IE4803_CH03033: RND family efflux transporter protein [K03585]
- IE4803_CH03533: RND family efflux transporter protein [K03585]
- mdtE (IE4803_CH03720): multidrug resistance protein MdtE [K03585]
- IE4803_CH03032: acriflavin resistance protein [K18138]
- IE4803_CH03534: acriflavin resistance protein [K18138]
- IE4803_CH03721: acriflavine resistance protein [K18138]
- lpxA (IE4803_CH01979): acyl-(acyl-carrier-protein)--UDP-N-acetylglucosamine O-acyltransferase [K00677; EC 2.3.1.129]
- IE4803_CH03840: lysylphosphatidylglycerol synthetase domain-containing protein [K14205; EC 2.3.2.3]
